# Metabolic pathways - Dehalococcoides mccartyi BAV1 (part 4 of 4)
KEGG pathway deb01100
Organism: Dehalococcoides mccartyi BAV1 (Prokaryotes > Bacteria > Chloroflexota > Dehalococcoides)
Derived from the reference map by orthology, which does not show that the pathway is active here.

[Further reactions]
  2-Oxoglutarate <=> L-Glutamate. 2 L-Glutamate + NADP+ <=> L-Glutamine + 2-Oxoglutarate + NADPH + H+ (R00114, EC 1.4.1.13). Catalysed by glutamate synthase (NADPH) small chain: DehaBAV1_0035.
  Glycine <=> L-Threonine. L-Threonine <=> Glycine + Acetaldehyde (R00751, EC 4.1.2.48). Catalysed by threonine aldolase: DehaBAV1_0218.
  Acetate <=> Acetyl adenylate. ATP + Acetate <=> Diphosphate + Acetyl adenylate (R00316, EC 6.2.1.1). Catalysed by acetyl-CoA synthetase: DehaBAV1_1019.
  Acetyl adenylate <=> Acetyl-CoA. Acetyl adenylate + CoA <=> AMP + Acetyl-CoA (R00236, EC 6.2.1.1). Catalysed by acetyl-CoA synthetase: DehaBAV1_1019.
  Acetyl phosphate <=> Acetate. Acetyl phosphate + H2O <=> Acetate + Orthophosphate (R00317, EC 3.6.1.7). Catalysed by acylphosphatase: DehaBAV1_0910.
  D-Alanine <=> D-Alanyl-D-alanine. ATP + 2 D-Alanine <=> ADP + Orthophosphate + D-Alanyl-D-alanine (R01150, EC 6.3.2.4). Catalysed by D-alanine-D-alanine ligase: DehaBAV1_0602.
  Oxaloacetate <=> L-Aspartate. L-Aspartate + H2O + Oxygen <=> Oxaloacetate + Ammonia + Hydrogen peroxide (R00357, EC 1.4.3.16). Catalysed by L-aspartate oxidase: DehaBAV1_1193.
  D-Glutamate <=> D-Glutamine. D-Glutamine + H2O <=> D-Glutamate + Ammonia (R01579, EC 3.5.1.2). Catalysed by phosphoribosylformylglycinamidine synthase subunit PurQ / glutaminase: DehaBAV1_0360.
  Glycerone phosphate <=> Methylglyoxal. Glycerone phosphate <=> Methylglyoxal + Orthophosphate (R01016, EC 4.2.3.3). Catalysed by methylglyoxal synthase: DehaBAV1_0233, DehaBAV1_1322.
  GTP <=> GMP. GTP + H2O <=> GMP + Diphosphate (R00426, EC 3.6.1.9). Catalysed by nucleoside triphosphate diphosphatase: DehaBAV1_1381.
  GTP <=> Guanosine 3'-diphosphate 5'-triphosphate. ATP + GTP <=> AMP + Guanosine 3'-diphosphate 5'-triphosphate (R00429, EC 2.7.6.5). Catalysed by GTP diphosphokinase / guanosine-3',5'-bis(diphosphate) 3'-diphosphatase: DehaBAV1_0005.
  Guanosine 3',5'-bis(diphosphate) <=> GDP. Guanosine 3',5'-bis(diphosphate) + H2O <=> GDP + Diphosphate (R00336, EC 3.1.7.2). Catalysed by GTP diphosphokinase / guanosine-3',5'-bis(diphosphate) 3'-diphosphatase: DehaBAV1_0005.
  Guanine <=> GMP. GMP + Diphosphate <=> Guanine + 5-Phospho-alpha-D-ribose 1-diphosphate (R01229, EC 2.4.2.8). Catalysed by hypoxanthine phosphoribosyltransferase: DehaBAV1_0677, DehaBAV1_0718.
  Xanthine <=> Xanthosine 5'-phosphate. Xanthosine 5'-phosphate + Diphosphate <=> Xanthine + 5-Phospho-alpha-D-ribose 1-diphosphate (R02142, EC 2.4.2.8). Catalysed by hypoxanthine phosphoribosyltransferase: DehaBAV1_0677, DehaBAV1_0718.
  Xanthosine 5'-phosphate <=> Xanthosine. Xanthosine 5'-phosphate + H2O <=> Xanthosine + Orthophosphate (R02719, EC 3.1.3.5). Catalysed by 5'/3'-nucleotidase: DehaBAV1_0723.
  dGTP <=> dGMP. dGTP + H2O <=> dGMP + Diphosphate (R01855, EC 3.6.1.-). Catalysed by XTP/dITP diphosphohydrolase: DehaBAV1_1035.
  dGTP <=> Deoxyguanosine. dGTP + H2O <=> Deoxyguanosine + Triphosphate (R01856, EC 3.1.5.1). Catalysed by dGTPase: DehaBAV1_0528.
  Deoxyguanosine <=> dGMP. dGMP + H2O <=> Deoxyguanosine + Orthophosphate (R01968, EC 3.1.3.5). Catalysed by 5'/3'-nucleotidase: DehaBAV1_0723.
  Tetrahydrofolate <=> 10-Formyltetrahydrofolate. 10-Formyltetrahydrofolate + H2O <=> Formate + Tetrahydrofolate (R00944, EC 3.5.1.10). Catalysed by formyltetrahydrofolate deformylase: DehaBAV1_1052.
  Tetrahydrofolate <=> 10-Formyltetrahydrofolate. L-Methionyl-tRNA + 10-Formyltetrahydrofolate <=> Tetrahydrofolate + N-Formylmethionyl-tRNA (R03940, EC 2.1.2.9). Catalysed by methionyl-tRNA formyltransferase: DehaBAV1_1386.
  Tetrahydrofolate <=> 5,10-Methenyltetrahydrofolate. 5'-Phosphoribosylglycinamide + 5,10-Methenyltetrahydrofolate + H2O <=> 5'-Phosphoribosyl-N-formylglycinamide + Tetrahydrofolate (R04326, EC 2.1.2.2). Catalysed by phosphoribosylglycinamide formyltransferase 1: DehaBAV1_0647.
  Adenylyl sulfate <=> P1,P4-Bis(5'-adenosyl)tetraphosphate. Adenylyl sulfate + ATP <=> Sulfate + P1,P4-Bis(5'-adenosyl)tetraphosphate (R01618, EC 2.7.7.53). Catalysed by ATP adenylyltransferase: DehaBAV1_1361.
  P1,P4-Bis(5'-adenosyl)tetraphosphate <=> ADP. ADP + ATP <=> Orthophosphate + P1,P4-Bis(5'-adenosyl)tetraphosphate (R00126, EC 2.7.7.53). Catalysed by ATP adenylyltransferase: DehaBAV1_1361.
  ATP <=> AMP. ATP + H2O <=> AMP + Diphosphate (R00087, EC 3.6.1.9). Catalysed by nucleoside triphosphate diphosphatase: DehaBAV1_1381.
  dADP <=> dAMP. ATP + dAMP <=> ADP + dADP (R01547, EC 2.7.4.3). Catalysed by adenylate kinase: DehaBAV1_0472.
  dAMP <=> Deoxyadenosine. dAMP + H2O <=> Deoxyadenosine + Orthophosphate (R02088, EC 3.1.3.5). Catalysed by 5'/3'-nucleotidase: DehaBAV1_0723.
  Cob(I)yrinate a,c diamide <=> Adenosyl cobyrinate a,c diamide. Cob(I)yrinate a,c diamide + ATP <=> Adenosyl cobyrinate a,c diamide + Triphosphate (R05220, EC 2.5.1.17). Catalysed by cob(I)alamin adenosyltransferase: DehaBAV1_0968, DehaBAV1_1033.
  Hypoxanthine <=> Adenine. Adenine + H2O <=> Hypoxanthine + Ammonia (R01244, EC 3.5.4.2). Catalysed by adenine deaminase: DehaBAV1_0717.
  IMP <=> Hypoxanthine. IMP + Diphosphate <=> Hypoxanthine + 5-Phospho-alpha-D-ribose 1-diphosphate (R01132, EC 2.4.2.8). Catalysed by hypoxanthine phosphoribosyltransferase: DehaBAV1_0677, DehaBAV1_0718.
  Dimethylallyl diphosphate <=> tRNA containing 6-isopentenyladenosine. Dimethylallyl diphosphate + tRNA adenine <=> Diphosphate + tRNA containing 6-isopentenyladenosine (R01122, EC 2.5.1.75). Catalysed by tRNA dimethylallyltransferase: DehaBAV1_0671.
  2-Oxobutanoate <=> Propanoyl-CoA. 2 Oxidized ferredoxin + 2-Oxobutanoate + CoA <=> 2 Reduced ferredoxin + Propanoyl-CoA + CO2 + 2 H+ (R01199, EC 1.2.7.1). Catalysed by pyruvate ferredoxin oxidoreductase alpha subunit: DehaBAV1_0658; pyruvate ferredoxin oxidoreductase beta subunit: DehaBAV1_0659; pyruvate ferredoxin oxidoreductase delta subunit: DehaBAV1_0657; pyruvate ferredoxin oxidoreductase gamma subunit: DehaBAV1_0656.
  D-Fructose 1-phosphate <=> Glycerone phosphate. D-Fructose 1-phosphate <=> Glycerone phosphate + D-Glyceraldehyde (R02568, EC 4.1.2.13). Catalysed by fructose 1,6-bisphosphate aldolase/phosphatase: DehaBAV1_1034.
  beta-D-Glucose <=> beta-D-Glucose 6-phosphate. ATP + beta-D-Glucose <=> ADP + beta-D-Glucose 6-phosphate (R01600, EC 2.7.1.2). Catalysed by glucokinase: DehaBAV1_0046.
  CTP <=> CMP. CTP + H2O <=> CMP + Diphosphate (R00515, EC 3.6.1.9, 3.6.1.-). Catalysed by nucleoside triphosphate diphosphatase: DehaBAV1_1381; nucleoside triphosphate pyrophosphatase: DehaBAV1_0949.
  CMP <=> Cytidine. CMP + H2O <=> Cytidine + Orthophosphate (R00511, EC 3.1.3.5). Catalysed by 5'/3'-nucleotidase: DehaBAV1_0723.
  dUDP <=> dUMP. ATP + dUMP <=> ADP + dUDP (R02098, EC 2.7.4.9). Catalysed by dTMP kinase: DehaBAV1_0704.
  dUMP <=> dCMP. dCMP + H2O <=> dUMP + Ammonia (R01663, EC 3.5.4.12). Catalysed by dCMP deaminase: DehaBAV1_0392.
  L-Lysine <=> (3S)-3,6-Diaminohexanoate (R00461, EC 5.4.3.2). Catalysed by lysine 2,3-aminomutase: DehaBAV1_0133, DehaBAV1_0601.
  L-Serine <=> 5,10-Methylenetetrahydromethanopterin. L-Serine + 5,6,7,8-Tetrahydromethanopterin <=> 5,10-Methylenetetrahydromethanopterin + Glycine + H2O (R09099, EC 2.1.2.1). Catalysed by glycine hydroxymethyltransferase: DehaBAV1_0413.
  Hydroxyproline <=> L-1-Pyrroline-3-hydroxy-5-carboxylate. Hydroxyproline + NAD+ <=> L-1-Pyrroline-3-hydroxy-5-carboxylate + NADH + H+ (R03291, EC 1.5.1.2). Catalysed by pyrroline-5-carboxylate reductase: DehaBAV1_0160.
  Hydroxyproline <=> L-1-Pyrroline-3-hydroxy-5-carboxylate. Hydroxyproline + NADP+ <=> L-1-Pyrroline-3-hydroxy-5-carboxylate + NADPH + H+ (R03293, EC 1.5.1.2). Catalysed by pyrroline-5-carboxylate reductase: DehaBAV1_0160.
  UMP <=> UTP. UTP + H2O <=> UMP + Diphosphate (R00662, EC 3.6.1.9, 3.6.1.-). Catalysed by nucleoside triphosphate diphosphatase: DehaBAV1_1381; nucleoside triphosphate pyrophosphatase: DehaBAV1_0949.
  UMP <=> Uridine. UMP + H2O <=> Uridine + Orthophosphate (R00963, EC 3.1.3.5). Catalysed by 5'/3'-nucleotidase: DehaBAV1_0723.
  UMP <=> Uracil. UMP + Diphosphate <=> Uracil + 5-Phospho-alpha-D-ribose 1-diphosphate (R00966, EC 2.4.2.9). Catalysed by pyrimidine operon attenuation protein / uracil phosphoribosyltransferase: DehaBAV1_1008.
  Thiamin diphosphate <=> Thiamin triphosphate. Thiamin diphosphate + ADP <=> Thiamin triphosphate + AMP (R11319, EC 2.7.4.3). Catalysed by adenylate kinase: DehaBAV1_0472.
  1-Phosphatidyl-D-myo-inositol <=> Phosphatidyl-myo-inositol monomannoside. GDP-D-mannose + 1-Phosphatidyl-D-myo-inositol <=> GDP + Phosphatidyl-myo-inositol monomannoside (R12038, EC 2.4.1.345). Catalysed by phosphatidyl-myo-inositol alpha-mannosyltransferase: DehaBAV1_0869.
  2-Polyprenyl-6-methoxy-1,4-benzoquinone <=> 2-Polyprenyl-3-methyl-6-methoxy-1,4-benzoquinone. 2-Polyprenyl-6-methoxy-1,4-benzoquinone + S-Adenosyl-L-methionine <=> 2-Polyprenyl-3-methyl-6-methoxy-1,4-benzoquinone + S-Adenosyl-L-homocysteine (R08774). Catalysed by demethylmenaquinone methyltransferase / 2-methoxy-6-polyprenyl-1,4-benzoquinol methylase: DehaBAV1_0377, DehaBAV1_0378.
  L-Aspartate 4-semialdehyde <=> L-Homocysteine. Hydrogen sulfide + L-Aspartate 4-semialdehyde + 2 Reduced ferredoxin + 2 H+ <=> L-Homocysteine + H2O + 2 Oxidized ferredoxin (R12505, EC 2.8.1.16). Catalysed by L-aspartate semialdehyde sulfurtransferase: DehaBAV1_0805; L-aspartate semialdehyde sulfurtransferase ferredoxin: DehaBAV1_0804.
  UDP-glucose <=> D-Glucose 1-phosphate. UDP-glucose + H2O <=> UMP + D-Glucose 1-phosphate (R00287, EC 3.6.1.9). Catalysed by nucleoside triphosphate diphosphatase: DehaBAV1_1381.
  Adenosyl cobyrinate hexaamide <=> Adenosyl cobinamide. Adenosyl cobyrinate hexaamide + (R)-1-Aminopropan-2-ol <=> Adenosyl cobinamide + H2O (R05226, EC 3.5.1.90). Catalysed by adenosylcobinamide hydrolase: DehaBAV1_0102, DehaBAV1_0623.
  Phenylacetyl-CoA <=> Phenylacetic acid. Phenylacetyl-CoA + H2O <=> Phenylacetic acid + CoA (R09840, EC 3.1.2.-). Catalysed by acyl-CoA thioesterase: DehaBAV1_0821.
  Formylanthranilate <=> Anthranilate. Formylanthranilate + H2O <=> Formate + Anthranilate (R00988, EC 3.5.1.9). Catalysed by arylformamidase: DehaBAV1_0613.
  Nicotinate D-ribonucleotide <=> Nicotinate. Nicotinate D-ribonucleotide + Diphosphate + ADP + Orthophosphate <=> Nicotinate + 5-Phospho-alpha-D-ribose 1-diphosphate + ATP + H2O + H+ (R01724, EC 6.3.4.21). Catalysed by nicotinate phosphoribosyltransferase: DehaBAV1_1226.
  Nicotinate D-ribonucleotide <=> Deamino-NAD+. Deamino-NAD+ + H2O <=> AMP + Nicotinate D-ribonucleotide (R03004, EC 3.6.1.9). Catalysed by nucleoside triphosphate diphosphatase: DehaBAV1_1381.
  Nicotinate D-ribonucleotide <=> Nicotinate D-ribonucleoside. Nicotinate D-ribonucleotide + H2O <=> Nicotinate D-ribonucleoside + Orthophosphate (R03346, EC 3.1.3.5). Catalysed by 5'/3'-nucleotidase: DehaBAV1_0723.
  NAD+ <=> NADP+. ATP + NAD+ <=> ADP + NADP+ (R00104, EC 2.7.1.23). Catalysed by NAD+ kinase: DehaBAV1_0435.
  dGDP <=> dGMP. ATP + dGMP <=> ADP + dGDP (R02090, EC 2.7.4.8). Catalysed by guanylate kinase: DehaBAV1_0032.
  GDP-mannose <=> 2-(alpha-D-Mannosyl)-3-phosphoglycerate. GDP-mannose + 3-Phospho-D-glycerate <=> GDP + 2-(alpha-D-Mannosyl)-3-phosphoglycerate (R05768, EC 2.4.1.217). Catalysed by mannosyl-3-phosphoglycerate synthase: DehaBAV1_1174.
  L-Alanine <=> Pyruvate. L-Alanine + NAD+ + H2O <=> Pyruvate + Ammonia + NADH + H+ (R00396, EC 1.4.1.1). Catalysed by alanine dehydrogenase: DehaBAV1_0238.
  Formate <=> CO2. Formate + NAD+ <=> H+ + CO2 + NADH (R00519, EC 1.17.1.9). Catalysed by formate dehydrogenase major subunit: DehaBAV1_0165; formate dehydrogenase iron-sulfur subunit: DehaBAV1_0256.
  Indole <=> L-Tryptophan. L-Serine + Indole <=> L-Tryptophan + H2O (R00674, EC 4.2.1.20). Catalysed by tryptophan synthase alpha chain: DehaBAV1_1278; tryptophan synthase beta chain: DehaBAV1_1277; tryptophan synthase beta chain: DehaBAV1_0917.
  2-Dehydro-3-deoxy-D-gluconate <=> (4S)-4,6-Dihydroxy-2,5-dioxohexanoate. 2-Dehydro-3-deoxy-D-gluconate + NAD+ <=> (4S)-4,6-Dihydroxy-2,5-dioxohexanoate + NADH + H+ (R01542, EC 1.1.1.127). Catalysed by 2-dehydro-3-deoxy-D-gluconate 5-dehydrogenase: DehaBAV1_0666.
  O-Phospho-L-serine <=> L-Cysteine. O-Phospho-L-serine + Hydrogen sulfide <=> L-Cysteine + Orthophosphate (R07274, EC 2.5.1.47). Catalysed by cysteine synthase: DehaBAV1_0964.
  dTTP <=> dTMP. dTTP + H2O <=> dTMP + Diphosphate (R11323, EC 3.6.1.9, 3.6.1.-). Catalysed by nucleoside triphosphate diphosphatase: DehaBAV1_1381; nucleoside triphosphate pyrophosphatase: DehaBAV1_0949.
  Thymidine <=> dTMP. dTMP + H2O <=> Thymidine + Orthophosphate (R01569, EC 3.1.3.5). Catalysed by 5'/3'-nucleotidase: DehaBAV1_0723.
  Biotin <=> Biotinyl-5'-AMP. ATP + Biotin <=> Diphosphate + Biotinyl-5'-AMP (R01074, EC 6.3.4.15). Catalysed by BirA family transcriptional regulator, biotin operon repressor / biotin---[acetyl-CoA-carboxylase] ligase: DehaBAV1_0768.
  Biotinyl-5'-AMP <=> Holo-[carboxylase]. Biotinyl-5'-AMP + Apo-[carboxylase] <=> AMP + Holo-[carboxylase] (R05145, EC 6.3.4.15). Catalysed by BirA family transcriptional regulator, biotin operon repressor / biotin---[acetyl-CoA-carboxylase] ligase: DehaBAV1_0768.
  HCO3- <=> CO2. HCO3- + H+ <=> CO2 + H2O (R10092, EC 4.2.1.1). Catalysed by carbonic anhydrase: DehaBAV1_0948.
  Molybdoenzyme molybdenum cofactor <=> Guanylyl molybdenum cofactor. Molybdoenzyme molybdenum cofactor + GTP <=> Guanylyl molybdenum cofactor + Diphosphate (R11581, EC 2.7.7.77). Catalysed by molybdenum cofactor guanylyltransferase: DehaBAV1_0269.
  Propanoate <=> Propanoyl-CoA. ATP + Propanoate + CoA <=> AMP + Diphosphate + Propanoyl-CoA (R00925, EC 6.2.1.1). Catalysed by acetyl-CoA synthetase: DehaBAV1_1019.
  D-Tagatose 6-phosphate <=> D-Tagatose 1,6-bisphosphate. D-Tagatose 6-phosphate + ATP <=> D-Tagatose 1,6-bisphosphate + ADP (R03236, EC 2.7.1.11). Catalysed by 6-phosphofructokinase 2: DehaBAV1_1157.
  D-Tagatose 1,6-bisphosphate <=> D-Glyceraldehyde 3-phosphate. D-Tagatose 1,6-bisphosphate <=> Glycerone phosphate + D-Glyceraldehyde 3-phosphate (R01069, EC 4.1.2.40). Catalysed by tagatose 1,6-diphosphate aldolase: DehaBAV1_1156.
  D-Tagatose 6-phosphate <=> D-Tagatose 1,6-bisphosphate. CTP + D-Tagatose 6-phosphate <=> CDP + D-Tagatose 1,6-bisphosphate (R03237, EC 2.7.1.11). Catalysed by 6-phosphofructokinase 2: DehaBAV1_1157.
  D-Tagatose 6-phosphate <=> D-Tagatose 1,6-bisphosphate. UTP + D-Tagatose 6-phosphate <=> UDP + D-Tagatose 1,6-bisphosphate (R03238, EC 2.7.1.11). Catalysed by 6-phosphofructokinase 2: DehaBAV1_1157.
  D-Tagatose 6-phosphate <=> D-Tagatose 1,6-bisphosphate. ITP + D-Tagatose 6-phosphate <=> IDP + D-Tagatose 1,6-bisphosphate (R03239, EC 2.7.1.11). Catalysed by 6-phosphofructokinase 2: DehaBAV1_1157.
  5-Hydroxy-N-formylkynurenine <=> 5-Hydroxykynurenine. 5-Hydroxy-N-formylkynurenine + H2O <=> 5-Hydroxykynurenine + Formate (R04911, EC 3.5.1.9). Catalysed by arylformamidase: DehaBAV1_0613.
  sn-Glycerol 3-phosphate <=> Glycerone phosphate. sn-Glycerol 3-phosphate + NAD+ <=> Glycerone phosphate + NADH + H+ (R00842, EC 1.1.1.94). Catalysed by glycerol-3-phosphate dehydrogenase (NAD(P)+): DehaBAV1_1206.
  sn-Glycerol 3-phosphate <=> Glycerone phosphate. sn-Glycerol 3-phosphate + NADP+ <=> Glycerone phosphate + NADPH + H+ (R00844, EC 1.1.1.94). Catalysed by glycerol-3-phosphate dehydrogenase (NAD(P)+): DehaBAV1_1206.
  sn-Glycerol 3-phosphate <=> 1-Acyl-sn-glycerol 3-phosphate. Acyl phosphate + sn-Glycerol 3-phosphate <=> 1-Acyl-sn-glycerol 3-phosphate + Orthophosphate (R12241, EC 2.3.1.275). Catalysed by acyl phosphate:glycerol-3-phosphate acyltransferase: DehaBAV1_0008, DehaBAV1_0856, DehaBAV1_1205, DehaBAV1_1357.
  D-Glucose 6-phosphate <=> D-Glucose. ATP + D-Glucose <=> ADP + D-Glucose 6-phosphate (R00299, EC 2.7.1.2). Catalysed by glucokinase: DehaBAV1_0046.
  D-Glucose 6-phosphate <=> D-Fructose 6-phosphate (R00771, EC 5.3.1.9). Catalysed by glucose/mannose-6-phosphate isomerase: DehaBAV1_0485.
  D-Glucose 6-phosphate <=> 1D-myo-Inositol 3-phosphate (R07324, EC 5.5.1.4). Catalysed by myo-inositol-1-phosphate synthase: DehaBAV1_0870.
  Cys-Gly <=> Glycine + L-Cysteine. Cys-Gly + H2O <=> L-Cysteine + Glycine (R00899, EC 3.4.11.1). Catalysed by leucyl aminopeptidase: DehaBAV1_0913.
  R-S-Cysteinylglycine <=> S-Substituted L-cysteine. R-S-Cysteinylglycine + H2O <=> S-Substituted L-cysteine + Glycine (R04951, EC 3.4.11.1). Catalysed by leucyl aminopeptidase: DehaBAV1_0913.
  L-Fuculose 1-phosphate <=> Glycerone phosphate. L-Fuculose 1-phosphate <=> Glycerone phosphate + (S)-Lactaldehyde (R02262, EC 4.1.2.17). Catalysed by L-fuculose-phosphate aldolase: DehaBAV1_1385.
  ITP <=> IMP. ITP + H2O <=> IMP + Diphosphate (R00720, EC 3.6.1.66). Catalysed by XTP/dITP diphosphohydrolase: DehaBAV1_1035; nucleoside triphosphate diphosphatase: DehaBAV1_1381.
  ITP <=> IDP. ATP + IDP <=> ADP + ITP (R00722, EC 2.7.4.6). Catalysed by nucleoside-diphosphate kinase: DehaBAV1_0373.
  D-Sorbitol <=> D-Fructose. D-Sorbitol + NAD+ <=> D-Fructose + NADH + H+ (R00875, EC 1.1.1.14). Catalysed by L-iditol 2-dehydrogenase: DehaBAV1_0246.
  D-Ribose <=> D-Ribose 5-phosphate. ATP + D-Ribose <=> ADP + D-Ribose 5-phosphate (R01051, EC 2.7.1.15). Catalysed by ribokinase: DehaBAV1_0646.
  ADP-ribose <=> D-Ribose 5-phosphate. ADP-ribose + H2O <=> AMP + D-Ribose 5-phosphate (R01054, EC 3.6.1.13, 3.6.1.-). Catalysed by ADP-ribose diphosphatase: DehaBAV1_0433.
  Acyl-[acyl-carrier protein] <=> trans-2,3-Dehydroacyl-[acyl-carrier protein]. Acyl-[acyl-carrier protein] + NADP+ <=> trans-2,3-Dehydroacyl-[acyl-carrier protein] + NADPH + H+ (R01404, EC 1.3.1.10). Catalysed by enoyl-[acyl-carrier protein] reductase I: DehaBAV1_1083.
  Cob(I)alamin <=> Cobamide coenzyme. ATP + Cob(I)alamin <=> Triphosphate + Cobamide coenzyme (R01492, EC 2.5.1.17). Catalysed by cob(I)alamin adenosyltransferase: DehaBAV1_0968, DehaBAV1_1033.
  Deoxycytidine <=> dCMP. dCMP + H2O <=> Deoxycytidine + Orthophosphate (R01664, EC 3.1.3.5). Catalysed by 5'/3'-nucleotidase: DehaBAV1_0723.
  (R)-S-Lactoylglutathione <=> (R)-Lactate. (R)-S-Lactoylglutathione + H2O <=> Glutathione + (R)-Lactate (R01736, EC 3.1.2.6). Catalysed by hydroxyacylglutathione hydrolase: DehaBAV1_0711.
  Nicotinamide-beta-riboside <=> Nicotinamide D-ribonucleotide. Nicotinamide D-ribonucleotide + H2O <=> Nicotinamide-beta-riboside + Orthophosphate (R02323, EC 3.1.3.5). Catalysed by 5'/3'-nucleotidase: DehaBAV1_0723.
  Nicotinamide D-ribonucleotide <=> NAD+. NAD+ + H2O <=> AMP + Nicotinamide D-ribonucleotide (R00103, EC 3.6.1.9). Catalysed by nucleoside triphosphate diphosphatase: DehaBAV1_1381.
  Nicotinamide D-ribonucleotide <=> NAD+. ATP + Nicotinamide D-ribonucleotide <=> Diphosphate + NAD+ (R00137, EC 2.7.7.18). Catalysed by nicotinate-nucleotide adenylyltransferase: DehaBAV1_0003.
  Deoxyuridine <=> dUMP. dUMP + H2O <=> Deoxyuridine + Orthophosphate (R02102, EC 3.1.3.5). Catalysed by 5'/3'-nucleotidase: DehaBAV1_0723.
  beta-D-Fructose 6-phosphate <=> alpha-D-Glucose 6-phosphate. alpha-D-Glucose 6-phosphate <=> beta-D-Fructose 6-phosphate (R02740, EC 5.3.1.9). Catalysed by glucose/mannose-6-phosphate isomerase: DehaBAV1_0485.
  2-Deoxy-D-ribose 5-phosphate <=> Deoxyribose. 2-Deoxy-D-ribose 5-phosphate + ADP <=> Deoxyribose + ATP (R02750, EC 2.7.1.15). Catalysed by ribokinase: DehaBAV1_0646.
  3-Oxoacyl-[acyl-carrier protein] <=> (3R)-3-Hydroxyacyl-[acyl-carrier protein]. (3R)-3-Hydroxyacyl-[acyl-carrier protein] + NADP+ <=> 3-Oxoacyl-[acyl-carrier protein] + NADPH + H+ (R02767, EC 1.1.1.100). Catalysed by 3-oxoacyl-[acyl-carrier protein] reductase: DehaBAV1_1088.
  XTP <=> Xanthosine 5'-phosphate. XTP + H2O <=> Xanthosine 5'-phosphate + Diphosphate (R02720, EC 3.6.1.66). Catalysed by XTP/dITP diphosphohydrolase: DehaBAV1_1035.
  Pantetheine <=> Pantetheine 4'-phosphate. ATP + Pantetheine <=> ADP + Pantetheine 4'-phosphate (R02971, EC 2.7.1.33). Catalysed by type III pantothenate kinase: DehaBAV1_0405.
  Reduced coenzyme F420 <=> Coenzyme F420. Coenzyme F420 + Hydrogen <=> Reduced coenzyme F420 (R03025, EC 1.12.98.1). Catalysed by coenzyme F420 hydrogenase subunit beta: DehaBAV1_0139; coenzyme F420 hydrogenase subunit delta: DehaBAV1_0589.
  2',3'-Cyclic AMP <=> 3'-AMP. 2',3'-Cyclic AMP + H2O <=> 3'-AMP (R03537, EC 3.1.4.16). Catalysed by 2',3'-cyclic-nucleotide 2'-phosphodiesterase: DehaBAV1_1355.
  3'-AMP <=> Adenosine. 3'-AMP + H2O <=> Adenosine + Orthophosphate (R01562, EC 3.1.3.6). Catalysed by 5'/3'-nucleotidase: DehaBAV1_0723.
  2',3'-Cyclic UMP <=> 3'-UMP. 2',3'-Cyclic UMP + H2O <=> 3'-UMP (R03538, EC 3.1.4.16). Catalysed by 2',3'-cyclic-nucleotide 2'-phosphodiesterase: DehaBAV1_1355.
  3'-UMP <=> Uridine. 3'-UMP + H2O <=> Uridine + Orthophosphate (R01877, EC 3.1.3.6). Catalysed by 5'/3'-nucleotidase: DehaBAV1_0723.
  Carbamate <=> Carbamoyl phosphate. ATP + Carbamate <=> ADP + Carbamoyl phosphate (R01395, EC 6.3.5.5). Catalysed by carbamoyl-phosphate synthase large subunit: DehaBAV1_1012; carbamoyl-phosphate synthase small subunit: DehaBAV1_1011.
  D-Allose 6-phosphate <=> D-Allulose 6-phosphate (R09030, EC 5.3.1.6). Catalysed by ribose 5-phosphate isomerase B: DehaBAV1_0615.
  Glutaminyl-tRNA <=> L-Glutamyl-tRNA(Gln). Glutaminyl-tRNA + L-Glutamate + Orthophosphate + ADP <=> L-Glutamyl-tRNA(Gln) + L-Glutamine + ATP + H2O (R03905, EC 6.3.5.7). Catalysed by aspartyl-tRNA(Asn)/glutamyl-tRNA(Gln) amidotransferase subunit A: DehaBAV1_1146; aspartyl-tRNA(Asn)/glutamyl-tRNA(Gln) amidotransferase subunit B: DehaBAV1_1307; aspartyl-tRNA(Asn)/glutamyl-tRNA(Gln) amidotransferase subunit C: DehaBAV1_1145.
  2',3'-Cyclic CMP <=> 3'-CMP. 2',3'-Cyclic CMP + H2O <=> 3'-CMP (R03929, EC 3.1.4.16). Catalysed by 2',3'-cyclic-nucleotide 2'-phosphodiesterase: DehaBAV1_1355.
  3'-CMP <=> Cytidine. 3'-CMP + H2O <=> Cytidine + Orthophosphate (R02370, EC 3.1.3.6). Catalysed by 5'/3'-nucleotidase: DehaBAV1_0723.
  L-Selenomethionine <=> Selenomethionyl-tRNA(Met). ATP + L-Selenomethionine + tRNA(Met) <=> AMP + Diphosphate + Selenomethionyl-tRNA(Met) (R04773, EC 6.1.1.10). Catalysed by methionyl-tRNA synthetase: DehaBAV1_0368.
  2',3'-Cyclic GMP <=> Guanosine 3'-phosphate. 2',3'-Cyclic GMP + H2O <=> Guanosine 3'-phosphate (R05135, EC 3.1.4.16). Catalysed by 2',3'-cyclic-nucleotide 2'-phosphodiesterase: DehaBAV1_1355.
  Guanosine 3'-phosphate <=> Guanosine. Guanosine 3'-phosphate + H2O <=> Guanosine + Orthophosphate (R02148, EC 3.1.3.6). Catalysed by 5'/3'-nucleotidase: DehaBAV1_0723.
  L-Allothreonine <=> Glycine. L-Allothreonine <=> Glycine + Acetaldehyde (R06171, EC 4.1.2.48). Catalysed by threonine aldolase: DehaBAV1_0218.
  (S)-2-Aminobutanoate <=> 2-Oxobutanoate. (S)-2-Aminobutanoate + 2-Oxoglutarate <=> 2-Oxobutanoate + L-Glutamate (R10991, EC 2.6.1.42). Catalysed by branched-chain amino acid aminotransferase: DehaBAV1_0009.
  Acyl-[acyl-carrier protein] <=> Acyl phosphate. Acyl-[acyl-carrier protein] + Orthophosphate <=> Acyl phosphate + Acyl-carrier protein (R12240, EC 2.3.1.274). Catalysed by phosphate acyltransferase: DehaBAV1_0519.
  Acyl-[acyl-carrier protein] + Malonyl-[acyl-carrier protein] <=> 3-Oxoacyl-[acyl-carrier protein] + CO2 + Acyl-carrier protein (R02768, EC 2.3.1.179). Catalysed by 3-oxoacyl-[acyl-carrier-protein] synthase II: DehaBAV1_0854.

[Other genes on the map]
  DehaBAV1_0532: ATP synthase F0 subcomplex A subunit [K02108]
  DehaBAV1_0534: ATP synthase F0 subcomplex B subunit [K02109]
  DehaBAV1_0533: ATP synthase F0 subcomplex C subunit [K02110]
  DehaBAV1_0536: ATP synthase F1 subcomplex alpha subunit [K02111; EC 7.1.2.2, 7.2.2.1]
  DehaBAV1_0538: ATP synthase F1 subcomplex beta subunit [K02112; EC 7.1.2.2, 7.2.2.1]
  DehaBAV1_0535: ATP synthase F1 subcomplex delta subunit [K02113]
  DehaBAV1_0539: ATP synthase F1 subcomplex epsilon subunit [K02114]
  DehaBAV1_0537: ATP synthase F1 subcomplex gamma subunit [K02115]

[Modules complete in this genome]
  Lysine biosynthesis, DAP aminotransferase pathway, aspartate => lysine (M00527)
  Valine/isoleucine biosynthesis, pyruvate => valine / 2-oxobutanoate => isoleucine (M00019)
  Cysteine biosynthesis, serine => cysteine (M00021)
  Tryptophan biosynthesis, chorismate => tryptophan (M00023)
  Ornithine biosynthesis, glutamate => ornithine (M00028)
  Adenine ribonucleotide biosynthesis, IMP => ADP,ATP (M00049)
  Guanine ribonucleotide biosynthesis, IMP => GDP,GTP (M00050)
  Pyrimidine ribonucleotide biosynthesis, UMP => UDP/UTP,CDP/CTP (M00052)
  beta-Oxidation, acyl-CoA synthesis (M00086)
  C1-unit interconversion, prokaryotes (M00140)
  PRPP biosynthesis, ribose-5P => PRPP (M00005)
  NAD biosynthesis, aspartate => quinolinate => NAD (M00115)
  Pentose phosphate pathway, non-oxidative phase, fructose-6P => ribose-5P (M00007)
  Proline biosynthesis, glutamate => proline (M00015)
  Coenzyme A biosynthesis, pantothenate => CoA (M00120)
  Cobalamin biosynthesis, cobyrinate a,c-diamide => cobalamin (M00122)
  F-type ATPase, prokaryotes and chloroplasts (M00157)
  Leucine biosynthesis, 2-oxoisovalerate => 2-oxoisocaproate (M00432)
  Pyruvate oxidation, pyruvate => acetyl-CoA (M00307)
  Arginine biosynthesis, ornithine => arginine (M00844)
  UDP-GlcNAc biosynthesis, prokaryotes, Fru-6P => UDP-GlcNAc (M00909)
  Pyridoxal phosphate biosynthesis, R5P + glyceraldehyde-3P + glutamine => pyridoxal-P (M00916)

[Related pathways]
  Glycolysis / Gluconeogenesis; Citrate cycle (TCA cycle); Pentose phosphate pathway; Pentose and glucuronate interconversions; Fructose and mannose metabolism; Galactose metabolism; Fatty acid biosynthesis; Ubiquinone and other terpenoid-quinone biosynthesis; Oxidative phosphorylation; Arginine biosynthesis; Purine metabolism; Pyrimidine metabolism; Alanine, aspartate and glutamate metabolism; Glycine, serine and threonine metabolism; Monobactam biosynthesis; Cysteine and methionine metabolism; Valine, leucine and isoleucine degradation; Valine, leucine and isoleucine biosynthesis; Lysine biosynthesis; Arginine and proline metabolism; Carbapenem biosynthesis; Histidine metabolism; Phenylalanine metabolism; Tryptophan metabolism; Phenylalanine, tyrosine and tryptophan biosynthesis; Novobiocin biosynthesis; beta-Alanine metabolism; Selenocompound metabolism; D-Amino acid metabolism; Glutathione metabolism; Starch and sucrose metabolism; Amino sugar and nucleotide sugar metabolism; Streptomycin biosynthesis; Lipopolysaccharide biosynthesis; O-Antigen nucleotide sugar biosynthesis; Exopolysaccharide biosynthesis; Peptidoglycan biosynthesis; Glycerolipid metabolism; Inositol phosphate metabolism; Glycerophospholipid metabolism; Pyruvate metabolism; Glyoxylate and dicarboxylate metabolism; Nitrotoluene degradation; Propanoate metabolism; Butanoate metabolism; C5-Branched dibasic acid metabolism; One carbon pool by folate; Methane metabolism; Carbon fixation by Calvin cycle; Other carbon fixation pathways; Thiamine metabolism; Riboflavin metabolism; Vitamin B6 metabolism; Nicotinate and nicotinamide metabolism; Pantothenate and CoA biosynthesis; Biotin metabolism; Folate biosynthesis; Porphyrin metabolism; Terpenoid backbone biosynthesis; Carotenoid biosynthesis; Nitrogen metabolism; Sulfur metabolism
